# Biosynthesis of nucleotide sugars - Pseudescherichia vulneris
KEGG pathway pvj01250
Organism: Pseudescherichia vulneris (Prokaryotes > Bacteria > Enterobacteria > Pseudescherichia)
Genes are placed on KEGG's reference pathway by orthology. The organism may not use every step.
Only part of this genome's gene assignments is listed here.
Class: Pathway map

UDP-MurNAc biosynthesis, Fru-6P => UDP-MurNAc (module M00995, complete in this genome)
1. D-Fructose 6-phosphate => D-Glucosamine 6-phosphate. L-Glutamine + D-Fructose 6-phosphate <=> L-Glutamate + D-Glucosamine 6-phosphate (R00768, EC 2.6.1.16). Catalysed by glutamine---fructose-6-phosphate transaminase (isomerizing): glmS (LMA04_12460).
2. D-Glucosamine 6-phosphate => alpha-D-Glucosamine 1-phosphate. alpha-D-Glucosamine 1-phosphate <=> D-Glucosamine 6-phosphate (R02060, EC 5.4.2.10). Catalysed by phosphoglucosamine mutase: glmM (LMA04_09985).
3. alpha-D-Glucosamine 1-phosphate => N-Acetyl-alpha-D-glucosamine 1-phosphate. Acetyl-CoA + alpha-D-Glucosamine 1-phosphate <=> CoA + N-Acetyl-alpha-D-glucosamine 1-phosphate (R05332, EC 2.3.1.157). Catalysed by bifunctional UDP-N-acetylglucosamine pyrophosphorylase / glucosamine-1-phosphate N-acetyltransferase: glmU (LMA04_12465).
4. N-Acetyl-alpha-D-glucosamine 1-phosphate => UDP-N-acetyl-alpha-D-glucosamine. UTP + N-Acetyl-alpha-D-glucosamine 1-phosphate <=> Diphosphate + UDP-N-acetyl-alpha-D-glucosamine (R00416, EC 2.7.7.23). Catalysed by bifunctional UDP-N-acetylglucosamine pyrophosphorylase / glucosamine-1-phosphate N-acetyltransferase: glmU.
5. UDP-N-acetyl-alpha-D-glucosamine => UDP-N-acetyl-3-(1-carboxyvinyl)-D-glucosamine. Phosphoenolpyruvate + UDP-N-acetyl-alpha-D-glucosamine <=> UDP-N-acetyl-3-(1-carboxyvinyl)-D-glucosamine + Orthophosphate (R00660, EC 2.5.1.7). Catalysed by UDP-N-acetylglucosamine 1-carboxyvinyltransferase: murA (LMA04_10050).
6. UDP-N-acetyl-3-(1-carboxyvinyl)-D-glucosamine => UDP-N-acetylmuramate. UDP-N-acetylmuramate + NAD+ <=> UDP-N-acetyl-3-(1-carboxyvinyl)-D-glucosamine + NADH + H+ (R03191, EC 1.3.1.98). Catalysed by UDP-N-acetylmuramate dehydrogenase: murB (LMA04_13505). Alternatively: UDP-N-acetylmuramate + NADP+ <=> UDP-N-acetyl-3-(1-carboxyvinyl)-D-glucosamine + NADPH + H+ (R03192, EC 1.3.1.98). Catalysed by UDP-N-acetylmuramate dehydrogenase: murB.

ADP-LDmanHep biosynthesis, sedoheptulose-7P => ADP-LDmanHep (module M00064, complete in this genome)
1. Sedoheptulose 7-phosphate <=> D-glycero-beta-D-manno-Heptose 7-phosphate (R05645, EC 5.3.1.28). Catalysed by D-sedoheptulose 7-phosphate isomerase: lpcA (LMA04_08005).
2. D-glycero-beta-D-manno-Heptose 7-phosphate => D-glycero-beta-D-manno-Heptose 1,7-bisphosphate. ATP + D-glycero-beta-D-manno-Heptose 7-phosphate <=> ADP + D-glycero-beta-D-manno-Heptose 1,7-bisphosphate (R05646, EC 2.7.1.167). Catalysed by D-beta-D-heptose 7-phosphate kinase / D-beta-D-heptose 1-phosphate adenosyltransferase: hldE (LMA04_09465).
3. D-glycero-beta-D-manno-Heptose 1,7-bisphosphate => D-glycero-beta-D-manno-Heptose 1-phosphate. D-glycero-beta-D-manno-Heptose 1,7-bisphosphate + H2O <=> D-glycero-beta-D-manno-Heptose 1-phosphate + Orthophosphate (R05647, EC 3.1.3.82). Catalysed by D-glycero-D-manno-heptose 1,7-bisphosphate phosphatase: gmhB (LMA04_08100).
4. D-glycero-beta-D-manno-Heptose 1-phosphate => ADP-D-glycero-beta-D-manno-heptose. ATP + D-glycero-beta-D-manno-Heptose 1-phosphate <=> Diphosphate + ADP-D-glycero-beta-D-manno-heptose (R05644, EC 2.7.7.70). Catalysed by D-beta-D-heptose 7-phosphate kinase / D-beta-D-heptose 1-phosphate adenosyltransferase: hldE.
5. ADP-D-glycero-beta-D-manno-heptose <=> ADP-L-glycero-beta-D-manno-heptose (R05176, EC 5.1.3.20). Catalysed by ADP-L-glycero-D-manno-heptose 6-epimerase: rfaD (LMA04_11890).

CMP-KDO biosynthesis, ribulose-5P => CMP-KDO (module M00063, complete in this genome)
1. D-Ribulose 5-phosphate => D-Arabinose 5-phosphate. D-Arabinose 5-phosphate <=> D-Ribulose 5-phosphate (R01530, EC 5.3.1.13). Catalysed by arabinose-5-phosphate isomerase: kdsD (LMA04_10090).
2. D-Arabinose 5-phosphate => 3-Deoxy-D-manno-octulosonate 8-phosphate. 3-Deoxy-D-manno-octulosonate 8-phosphate + Orthophosphate <=> Phosphoenolpyruvate + D-Arabinose 5-phosphate + H2O (R03254, EC 2.5.1.55). Catalysed by 2-dehydro-3-deoxyphosphooctonate aldolase (KDO 8-P synthase): kdsA (LMA04_00985).
3. 3-Deoxy-D-manno-octulosonate 8-phosphate => 3-Deoxy-D-manno-octulosonate. 3-Deoxy-D-manno-octulosonate 8-phosphate + H2O <=> 3-Deoxy-D-manno-octulosonate + Orthophosphate (R03350, EC 3.1.3.45). Catalysed by 3-deoxy-D-manno-octulosonate 8-phosphate phosphatase (KDO 8-P phosphatase): kdsC (LMA04_10095).
4. 3-Deoxy-D-manno-octulosonate => CMP-3-deoxy-D-manno-octulosonate. CTP + 3-Deoxy-D-manno-octulosonate <=> Diphosphate + CMP-3-deoxy-D-manno-octulosonate (R03351, EC 2.7.7.38). Catalysed by 3-deoxy-manno-octulosonate cytidylyltransferase (CMP-KDO synthetase): kdsB (LMA04_05050).

dTDP-L-Rha biosynthesis, Glc-1P => dTDP-L-Rha (module M00793, complete in this genome)
1. D-Glucose 1-phosphate => dTDP-glucose. dTTP + D-Glucose 1-phosphate <=> Diphosphate + dTDP-glucose (R02328, EC 2.7.7.24). Catalysed by glucose-1-phosphate thymidylyltransferase: rfbA (LMA04_19855).
2. dTDP-glucose => dTDP-4-oxo-6-deoxy-D-glucose. dTDP-glucose <=> dTDP-4-oxo-6-deoxy-D-glucose + H2O (R06513, EC 4.2.1.46). Catalysed by dTDP-glucose 4,6-dehydratase: rfbB (LMA04_19845).
3. dTDP-4-oxo-6-deoxy-D-glucose <=> dTDP-4-dehydro-beta-L-rhamnose (R06514, EC 5.1.3.13). Catalysed by dTDP-4-dehydrorhamnose 3,5-epimerase: rfbC (LMA04_19860).
4. dTDP-4-dehydro-beta-L-rhamnose => dTDP-L-rhamnose. dTDP-L-rhamnose + NADP+ <=> dTDP-4-dehydro-beta-L-rhamnose + NADPH + H+ (R02777, EC 1.1.1.133). Catalysed by dTDP-4-dehydrorhamnose reductase: rfbD (LMA04_19850).

dTDP-D-Fuc4NAc biosynthesis, Glc-1P => dTDP-D-Fuc4NAc (module M01025, complete in this genome)
1. D-Glucose 1-phosphate => dTDP-glucose. Reaction R02328 (rfbA), as in step 1 of module M00793.
2. dTDP-glucose => dTDP-4-oxo-6-deoxy-D-glucose. Reaction R06513 (rfbB), as in step 2 of module M00793.
3. dTDP-4-oxo-6-deoxy-D-glucose => dTDP-4-amino-4,6-dideoxy-D-galactose. dTDP-4-amino-4,6-dideoxy-D-galactose + 2-Oxoglutarate <=> dTDP-4-oxo-6-deoxy-D-glucose + L-Glutamate (R04438, EC 2.6.1.59). Catalysed by dTDP-4-amino-4,6-dideoxygalactose transaminase: rffA (LMA04_13165).
4. dTDP-4-amino-4,6-dideoxy-D-galactose => dTDP-4-acetamido-4,6-dideoxy-alpha-D-galactose. Acetyl-CoA + dTDP-4-amino-4,6-dideoxy-D-galactose <=> CoA + dTDP-4-acetamido-4,6-dideoxy-alpha-D-galactose (R10142, EC 2.3.1.210). Catalysed by dTDP-4-amino-4,6-dideoxy-D-galactose acyltransferase: rffC (LMA04_13160).

UDP-Glc biosynthesis, Glc => UDP-Glc (module M00549, complete in this genome)
1. alpha-D-Glucose => alpha-D-Glucose 6-phosphate. ATP + alpha-D-Glucose <=> ADP + alpha-D-Glucose 6-phosphate (R01786, EC 2.7.1.2). Catalysed by glucokinase: glk (LMA04_18360).
2. alpha-D-Glucose 6-phosphate => D-Glucose 1-phosphate. D-Glucose 1-phosphate <=> alpha-D-Glucose 6-phosphate (R00959, EC 5.4.2.2). Catalysed by phosphoglucomutase: pgm (LMA04_06190).
3. D-Glucose 1-phosphate => UDP-glucose. UTP + D-Glucose 1-phosphate <=> Diphosphate + UDP-glucose (R00289, EC 2.7.7.9). Catalysed by UTP--glucose-1-phosphate uridylyltransferase: galU (LMA04_01105), galF (LMA04_19840).

GDP-Man biosynthesis, Fru-6P => GDP-Man (module M01000, complete in this genome)
1. D-Fructose 6-phosphate <=> D-Mannose 6-phosphate. D-Mannose 6-phosphate <=> D-Fructose 6-phosphate (R00772, EC 5.3.1.8). Catalysed by mannose-6-phosphate isomerase: manA (LMA04_03060).
2. D-Mannose 6-phosphate <=> D-Mannose 1-phosphate (R01818, EC 5.4.2.8). Catalysed by phosphomannomutase: cpsG (LMA04_19810).
3. D-Mannose 1-phosphate => GDP-mannose. GTP + D-Mannose 1-phosphate <=> Diphosphate + GDP-mannose (R00885, EC 2.7.7.13). Catalysed by mannose-1-phosphate guanylyltransferase: cpsB (LMA04_19805).

UDP-Gal biosynthesis, Gal => UDP-Gal (module M00554, complete in this genome)
1. alpha-D-Galactose => alpha-D-Galactose 1-phosphate. ATP + alpha-D-Galactose <=> ADP + alpha-D-Galactose 1-phosphate (R01092, EC 2.7.1.6). Catalysed by galactokinase: galK (LMA04_05905).
2. alpha-D-Galactose 1-phosphate => UDP-alpha-D-galactose. UDP-glucose + alpha-D-Galactose 1-phosphate <=> D-Glucose 1-phosphate + UDP-alpha-D-galactose (R00955, EC 2.7.7.12). Catalysed by UDPglucose--hexose-1-phosphate uridylyltransferase: galT (LMA04_05900).

GDP-L-Fuc biosynthesis, GDP-Man => GDP-L-Fuc (module M01016, complete in this genome)
1. GDP-mannose => GDP-4-dehydro-6-deoxy-D-mannose. GDP-mannose <=> GDP-4-dehydro-6-deoxy-D-mannose + H2O (R00888, EC 4.2.1.47). Catalysed by GDPmannose 4,6-dehydratase: gmd (LMA04_19785).
2. GDP-4-dehydro-6-deoxy-D-mannose => GDP-L-fucose. GDP-L-fucose + NADP+ <=> GDP-4-dehydro-6-deoxy-D-mannose + NADPH + H+ (R05692, EC 1.1.1.271). Catalysed by GDP-L-fucose synthase: LMA04_19790.

UDP-ManNAcA biosynthesis, UDP-GlcNAc => UDP-ManNAcA (module M01014, complete in this genome)
1. UDP-N-acetyl-alpha-D-glucosamine <=> UDP-N-acetyl-D-mannosamine (R00420, EC 5.1.3.14). Catalysed by UDP-N-acetylglucosamine 2-epimerase (non-hydrolysing): wecB (LMA04_13150).
2. UDP-N-acetyl-D-mannosamine => UDP-N-acetyl-D-mannosaminouronate. UDP-N-acetyl-D-mannosamine + 2 NAD+ + H2O <=> UDP-N-acetyl-D-mannosaminouronate + 2 NADH + 2 H+ (R03317, EC 1.1.1.336). Catalysed by UDP-N-acetyl-D-mannosaminuronic acid dehydrogenase: wecC (LMA04_13155).

GDP-DDmanHep biosynthesis, sedoheptulose-7P => GDP-DDmanHep (module M01028, partly present)
1. Sedoheptulose 7-phosphate <=> D-glycero-alpha-D-manno-Heptose 7-phosphate (R09769, EC 5.3.1.28). Catalysed by D-sedoheptulose 7-phosphate isomerase: lpcA.
2. D-glycero-alpha-D-manno-Heptose 7-phosphate => D-glycero-alpha-D-manno-Heptose 1,7-bisphosphate. Reaction R09770.
3. D-glycero-alpha-D-manno-Heptose 1,7-bisphosphate => D-glycero-alpha-D-manno-Heptose 1-phosphate. D-glycero-alpha-D-manno-Heptose 1,7-bisphosphate + H2O <=> D-glycero-alpha-D-manno-Heptose 1-phosphate + Orthophosphate (R09771, EC 3.1.3.83). Catalysed by D-glycero-D-manno-heptose 1,7-bisphosphate phosphatase: gmhB.
4. D-glycero-alpha-D-manno-Heptose 1-phosphate => GDP-D-glycero-alpha-D-manno-heptose. Reaction R09772.

Further reactions
1,6-Anhydro-N-acetyl-beta-muramate => N-Acetylmuramic acid 6-phosphate. ATP + 1,6-Anhydro-N-acetyl-beta-muramate + H2O <=> ADP + N-Acetylmuramic acid 6-phosphate (R12755, EC 2.7.1.170). Catalysed by anhydro-N-acetylmuramic acid kinase: anmK (LMA04_03180).
UDP-glucose => UDP-glucuronate. UDP-glucose + H2O + 2 NAD+ <=> UDP-glucuronate + 2 NADH + 2 H+ (R00286, EC 1.1.1.22). Catalysed by UDPglucose 6-dehydrogenase: ugd (LMA04_19900).
UDP-glucose <=> UDP-alpha-D-galactose (R00291, EC 5.1.3.2). Catalysed by UDP-glucose 4-epimerase: galE (LMA04_05895).
D-Glucose 1-phosphate => ADP-glucose. ATP + D-Glucose 1-phosphate <=> Diphosphate + ADP-glucose (R00948, EC 2.7.7.27). Catalysed by glucose-1-phosphate adenylyltransferase: glgC (LMA04_11080).
alpha-D-Glucose 6-phosphate <=> D-Fructose 6-phosphate (R13199, EC 5.3.1.9). Catalysed by glucose-6-phosphate isomerase: pgi (LMA04_13760).
D-Fructose => D-Fructose 6-phosphate. ATP + D-Fructose <=> ADP + D-Fructose 6-phosphate (R00760, EC 2.7.1.4). Catalysed by fructokinase: LMA04_01945, mak (LMA04_07700).

Modules complete in this genome
CMP-KDO biosynthesis, ribulose-5P => CMP-KDO (M00063)
ADP-LDmanHep biosynthesis, sedoheptulose-7P => ADP-LDmanHep (M00064)
UDP-Glc biosynthesis, Glc => UDP-Glc (M00549)
UDP-Gal biosynthesis, Gal => UDP-Gal (M00554)
dTDP-L-Rha biosynthesis, Glc-1P => dTDP-L-Rha (M00793)
UDP-GlcNAc biosynthesis, prokaryotes, Fru-6P => UDP-GlcNAc (M00909)
UDP-MurNAc biosynthesis, Fru-6P => UDP-MurNAc (M00995)
GDP-L-Fuc biosynthesis, GDP-Man => GDP-L-Fuc (M01016)
UDP-ManNAcA biosynthesis, UDP-GlcNAc => UDP-ManNAcA (M01014)
dTDP-D-Fuc4NAc biosynthesis, Glc-1P => dTDP-D-Fuc4NAc (M01025)
GDP-Man biosynthesis, Fru-6P => GDP-Man (M01000)
